AGORA 1.03 Bacteroides sp. 2_1_22: Purine synthesis
Organism: Bacteroides sp. 2_1_22
12 reactions and 12 genes.

1. adenylsuccinate lyase (ADSL1r), EC 4.3.2.2
   N6-(1,2-Dicarboxyethyl)-AMP ⇌ AMP + Fumarate  (cytosol)
   Genes: 469588.3.peg.3087

2. adenylosuccinate lyase (ADSL2r), EC 4.3.2.2
   (S)-2-[5-Amino-1-(5-phospho-D-ribosyl)imidazole-4-carboxamido]succinate ⇌ 5-Amino-1-(5-Phospho-D-ribosyl)imidazole-4-carboxamide + Fumarate  (cytosol)
   Genes: 469588.3.peg.3087

3. Phosphoribosylaminoimidazolecarboxamide Formyltransferase (AICART), EC 2.1.2.3
   10-Formyltetrahydrofolate + 5-Amino-1-(5-Phospho-D-ribosyl)imidazole-4-carboxamide ⇌ 5-Formamido-1-(5-phospho-D-ribosyl)imidazole-4-carboxamide + 5,6,7,8-Tetrahydrofolate  (cytosol)
   Genes: 469588.3.peg.1616 or 469588.3.peg.979

4. IMP Cyclohydrolase (IMPC), EC 2.1.2.3, 3.5.4.10
   Water + IMP ⇌ 5-Formamido-1-(5-phospho-D-ribosyl)imidazole-4-carboxamide  (cytosol)
   Genes: 469588.3.peg.979

5. Glutamine Phosphoribosyldiphosphate Amidotransferase (GLUPRT), EC 2.4.2.14
   L-glutamine + Water + 5-Phospho-alpha-D-ribose 1-diphosphate → L-glutamate(1-) + Diphosphate + 5-Phospho-beta-D-ribosylamine  (cytosol)
   Genes: 469588.3.peg.1831 or 469588.3.peg.2190

6. phosphoribosylglycinamide synthetase (PRAGS)
   ATP + Glycine + 5-Phospho-beta-D-ribosylamine → ADP + N1-(5-Phospho-D-ribosyl)glycinamide + proton + hydrogenphosphate  (cytosol)
   Genes: 469588.3.peg.396

7. phosphoribosylglycinamide formyltransferase, irreversible (GARFTi)
   10-Formyltetrahydrofolate + N1-(5-Phospho-D-ribosyl)glycinamide → N2-Formyl-N1-(5-phospho-D-ribosyl)glycinamide + proton + 5,6,7,8-Tetrahydrofolate  (cytosol)
   Genes: 469588.3.peg.1988 or 469588.3.peg.266

8. Phosphoribosylformylglycinamidine Synthase (PRFGS), EC 6.3.5.3
   ATP + N2-Formyl-N1-(5-phospho-D-ribosyl)glycinamide + L-glutamine + Water → ADP + 2-(Formamido)-N1-(5-phospho-D-ribosyl)acetamidine + L-glutamate(1-) + proton + hydrogenphosphate  (cytosol)
   Genes: 469588.3.peg.4285

9. phosphoribosylaminoimidazole synthase (PRAIS), EC 6.3.3.1
   ATP + 2-(Formamido)-N1-(5-phospho-D-ribosyl)acetamidine → ADP + 5-amino-1-(5-phospho-D-ribosyl)imidazole + 2 proton + hydrogenphosphate  (cytosol)
   Genes: 469588.3.peg.3506

10. Phosphoribosylaminoimidazole carboxylase (AIRC4)
   5-amino-1-(5-phospho-D-ribosyl)imidazole + ATP + Bicarbonate → 5-amino-1-(5-phospho-D-ribosyl)imidazole-4-carboxylate + ADP + proton + hydrogenphosphate  (cytosol)
   Genes: 469588.3.peg.4148

11. phosphoribosylaminoimidazolesuccinocarboxamide synthase (PRASCSi), EC 6.3.2.6
   5-amino-1-(5-phospho-D-ribosyl)imidazole-4-carboxylate + L-aspartate(1-) + ATP → (S)-2-[5-Amino-1-(5-phospho-D-ribosyl)imidazole-4-carboxamido]succinate + ADP + proton + hydrogenphosphate  (cytosol)
   Genes: 469588.3.peg.3513

12. GAR transformylase-T (GART), EC 2.1.2, 2.1.2.-
   ATP + Formate + N1-(5-Phospho-D-ribosyl)glycinamide → ADP + N2-Formyl-N1-(5-phospho-D-ribosyl)glycinamide + proton + hydrogenphosphate  (cytosol)
   Genes: 469588.3.peg.1988